CoA synthesis in Escherichia coli SMS 3 5
Subsystem of AGORA2 Escherichia coli SMS 3 5, a genome-scale metabolic model of Escherichia coli SMS 3 5, version 2.01. It holds 12 reactions and 10 genes.

- 3-methyl-2-oxobutanoate + Water + 5,10-Methylenetetrahydrofolate => 2-Dehydropantoate + 5,6,7,8-Tetrahydrofolate in the cytosol. 3-methyl-2-oxobutanoate hydroxymethyltransferase (EC 2.1.2.11), encoded by 439855.1.318.peg.
- 2-Dehydropantoate + proton + Nicotinamide adenine dinucleotide phosphate - reduced => Nicotinamide adenine dinucleotide phosphate + (R)-Pantoate in the cytosol. 2-dehydropantoate 2-reductase (EC 1.1.1.169), encoded by 439855.1.638.peg.
- beta-alanine + ATP + (R)-Pantoate => AMP + proton + (R)-Pantothenate + Diphosphate in the cytosol. pantothenate synthase (EC 6.3.2.1), encoded by 439855.1.317.peg.
- ATP + (R)-Pantothenate => D-4-Phosphopantothenate + ADP + proton in the cytosol. Pantothenate Kinase (EC 2.7.1.33), encoded by 439855.1.4544_7.peg.
- D-4-Phosphopantothenate + ATP + L-cysteine => N-((R)-4-Phosphopantothenoyl)-L-cysteine + AMP + proton + Diphosphate in the cytosol. Phosphopantothenate-Cysteine Ligase (EC 6.3.2.-, 6.3.2.5), encoded by ECSMS35_RS20015.
- N-((R)-4-Phosphopantothenoyl)-L-cysteine + proton => Carbon dioxide + Pantetheine 4-phosphate in the cytosol. Phosphopantothenoylcysteine Decarboxylase (EC 4.1.1.36), encoded by 439855.1.4111.peg.
- ATP + proton + Pantetheine 4-phosphate => Dephospho-CoA + Diphosphate in the cytosol. Phosphopantetheine Adenylyltransferase (Ec 2.7.7.3), encoded by 439855.1.4106_15.peg.
- ATP + Dephospho-CoA => ADP + Coenzyme A + proton in the cytosol. Dephospho Coenzyme A Kinase (EC 2.7.1.24), encoded by 439855.1.283_12.peg.
- ATP + pantetheine <=> ADP + proton + Pantetheine 4-phosphate in the cytosol. ATP:Pantothenate 4-Phosphotransferase (EC 2.7.1.33), encoded by 439855.1.4544_7.peg.
- D-4-Phosphopantothenate + CTP + L-cysteine => N-((R)-4-Phosphopantothenoyl)-L-cysteine + CMP + proton + Diphosphate in the cytosol. (R)-4-Phosphopantothenate:L-Cysteine Ligase Ec:6.3.2.5, encoded by 439855.1.4111.peg.
- apoprotein + Coenzyme A => acyl carrier protein + proton + adenosine 3,5-bismonophosphate(4-) in the cytosol. acyl-carrier protein synthase (EC 2.7.8.7), encoded by ECSMS35_RS13740.
- acyl carrier protein + Water => apoprotein + proton + Pantetheine 4-phosphate in the cytosol. [acyl-carrier-protein] phosphodiesterase (EC 3.1.4.14), encoded by ECSMS35_RS02175.

Genes: ECSMS35_RS13740, ECSMS35_RS02175, 439855.1.283_12.peg, 439855.1.638.peg, 439855.1.318.peg, 439855.1.317.peg, 439855.1.4544_7.peg, 439855.1.4111.peg, ECSMS35_RS20015, 439855.1.4106_15.peg